Vitamin B2 metabolism in Enterococcus faecium LCT EF258
Subsystem of AGORA2 Enterococcus faecium LCT EF258, a genome-scale metabolic model of Enterococcus faecium LCT EF258, version 2.01. It holds 5 reactions and 9 genes.

1. Ferroxidase (FERO), EC 1.16.3.1
   4 Fe2+ + 4 H+ + O2 -> 4 Fe3+ + 2 H2O  (cytosol)
   Genes: D449_RS0113270 or D449_RS0103850 or D449_RS0108780

2. GTP diphosphokinase (GTPDPK), EC 2.7.6.5
   ATP + GTP -> AMP + Guanosine 3-diphosphate 5-triphosphate + H+  (cytosol)
   Genes: D449_RS0109815 or (WP_025477968.1 or WP_002309982.1 or D449_RS0109920)

3. Riboflavin Kinase (RBFK), EC 2.7.1.26
   ATP + Riboflavin -> ADP + FMN + H+  (cytosol)
   Genes: 1245478.3.1594_17_19.peg

4. FMN Adenylyltransferase (FMNAT), EC 2.7.7.2
   ATP + FMN + H+ -> FAD + Diphosphate  (cytosol)
   Genes: 1245478.3.1594_17_19.peg

5. FMN reductase (FMNRx), EC 1.5.1.29
   FMN + H+ + NADH -> Reduced FMN + NAD+  (cytosol)
   Genes: WP_002290264.1

Genes: D449_RS0113270, D449_RS0103850, D449_RS0108780, 1245478.3.1594_17_19.peg, WP_002290264.1, D449_RS0109815, WP_025477968.1, WP_002309982.1, D449_RS0109920